One subsystem of AGORA2 Enterococcus faecalis D173, a genome-scale metabolic model of Enterococcus faecalis D173, version 2.01: 156 reactions and 21 genes (part 2 of 2).

- Glycerol 3-phosphate + proton + fa1coa,Iso-C14:0 CoA Isotetradecanoyl-CoA => 1-isotetradecanoyl-sn-glycerol 3-phosphate (12-methyl-tridecanoyl, iso-C14) + Coenzyme A in the cytosol. isotetradecanoyl-glycerol-3-phosphate O-acyltransferase (EC 2.3.1.15), encoded by WOS_RS16995 and unknown gene.
- 1-isotetradecanoyl-sn-glycerol 3-phosphate (12-methyl-tridecanoyl, iso-C14) + fa1coa,Iso-C14:0 CoA Isotetradecanoyl-CoA => Coenzyme A + proton + 1,2-diisotetradecanoyl-sn-glycerol 3-phosphate (12-methyl-tridecanoyl, iso-C14) in the cytosol. isotetradecanoyl-1-acylglycerol-3-phosphate O-acyltransferase (EC 2.3.1.51), encoded by WOS_RS15040.
- CTP + proton + 1,2-diisotetradecanoyl-sn-glycerol 3-phosphate (12-methyl-tridecanoyl, iso-C14) => CDP-1,2-diisotetradecanoylglycerol (12-methyl-tridecanoyl, iso-C14) + Diphosphate in the cytosol. isotetradecanoyl-phosphatidate cytidylyltransferase (EC 2.7.7.41), encoded by WOS_RS14020.
- CDP-1,2-diisotetradecanoylglycerol (12-methyl-tridecanoyl, iso-C14) + Glycerol 3-phosphate => CMP + proton + Phosphatidylglycerophosphate (12-methyltridecanoyl, iso-C14) in the cytosol. isotetradecanoyl-CDPdiacylglycerolsn-glycerol-3-phosphate 3-phosphatidyltransferase (EC 2.7.8.5), encoded by WOS_RS17175.
- Glycerol 3-phosphate + proton + fa3coa,Iso-C15:0 CoA Isopentadecanoyl-CoA => 1-isopentadecanoyl-sn-glycerol 3-phosphate (13-methyl-tetradecanoyl, iso-C15) + Coenzyme A in the cytosol. isopentadecanoyl-glycerol-3-phosphate O-acyltransferase (EC 2.3.1.15), encoded by WOS_RS16995 and unknown gene.
- 1-isopentadecanoyl-sn-glycerol 3-phosphate (13-methyl-tetradecanoyl, iso-C15) + fa3coa,Iso-C15:0 CoA Isopentadecanoyl-CoA => Coenzyme A + proton + 1,2-diisopentadecanoyl-sn-glycerol 3-phosphate (13-methyl-tetradecanoyl, iso-C15) in the cytosol. isopentadecanoyl-1-acylglycerol-3-phosphate O-acyltransferase (EC 2.3.1.51), encoded by WOS_RS15040.
- CTP + proton + 1,2-diisopentadecanoyl-sn-glycerol 3-phosphate (13-methyl-tetradecanoyl, iso-C15) => CDP-1,2-diisopentadecanoylglycerol (13-methyl-tetradecanoyl, iso-C15) + Diphosphate in the cytosol. isopentadecanoyl-phosphatidate cytidylyltransferase (EC 2.7.7.41), encoded by WOS_RS14020.
- CDP-1,2-diisopentadecanoylglycerol (13-methyl-tetradecanoyl, iso-C15) + Glycerol 3-phosphate => CMP + proton + Phosphatidylglycerophosphate (13-methyltetradecanoyl, iso-C15) in the cytosol. isopentadecanoyl-CDPdiacylglycerolsn-glycerol-3-phosphate 3-phosphatidyltransferase (EC 2.7.8.5), encoded by WOS_RS17175.
- Glycerol 3-phosphate + proton + fa6coa,Iso-C16:0 CoA Isohexadecanoyl-CoA => 1-isohexadecanoyl-sn-glycerol 3-phosphate (14-methyl-pentadecanoyl, iso-C16) + Coenzyme A in the cytosol. isohexadecanoyl-glycerol-3-phosphate O-acyltransferase (EC 2.3.1.15), encoded by WOS_RS16995 and unknown gene.
- 1-isohexadecanoyl-sn-glycerol 3-phosphate (14-methyl-pentadecanoyl, iso-C16) + fa6coa,Iso-C16:0 CoA Isohexadecanoyl-CoA => Coenzyme A + proton + 1,2-diisohexadecanoyl-sn-glycerol 3-phosphate (14-methyl-pentadecanoyl, iso-C16) in the cytosol. isohexadecanoyl-1-acylglycerol-3-phosphate O-acyltransferase (EC 2.3.1.51), encoded by WOS_RS15040.
- CTP + proton + 1,2-diisohexadecanoyl-sn-glycerol 3-phosphate (14-methyl-pentadecanoyl, iso-C16) => CDP-1,2-diisohexadecanoylglycerol (14-methyl-pentadecanoyl, iso-C16) + Diphosphate in the cytosol. isohexadecanoyl-phosphatidate cytidylyltransferase (EC 2.7.7.41), encoded by WOS_RS14020.
- CDP-1,2-diisohexadecanoylglycerol (14-methyl-pentadecanoyl, iso-C16) + Glycerol 3-phosphate => CMP + proton + Phosphatidylglycerophosphate (14-methylpentadecanoyl, iso-C16) in the cytosol. isohexadecanoyl-CDPdiacylglycerolsn-glycerol-3-phosphate 3-phosphatidyltransferase (EC 2.7.8.5), encoded by WOS_RS17175.
- Glycerol 3-phosphate + fa11coa, Iso-C17:0 CoA Isoheptadecanoyl-CoA => 1-isoheptadecanoyl-sn-glycerol 3-phosphate (15-methyl-hexadecanoyl, iso-C17) + Coenzyme A in the cytosol. isoheptadecanoyl-glycerol-3-phosphate O-acyltransferase (EC 2.3.1.15), encoded by WOS_RS16995 and unknown gene.
- 1-isoheptadecanoyl-sn-glycerol 3-phosphate (15-methyl-hexadecanoyl, iso-C17) + fa11coa, Iso-C17:0 CoA Isoheptadecanoyl-CoA => Coenzyme A + 1,2-diisoheptadecanoyl-sn-glycerol 3-phosphate (15-methyl-hexadecanoyl, iso-C17) in the cytosol. isoheptadecanoyl-1-acylglycerol-3-phosphate O-acyltransferase (EC 2.3.1.51), encoded by WOS_RS15040.
- CTP + proton + 1,2-diisoheptadecanoyl-sn-glycerol 3-phosphate (15-methyl-hexadecanoyl, iso-C17) => CDP-1,2-diisoheptadecanoylglycerol (15-methyl-hexadecanoyl, iso-C17) + Diphosphate in the cytosol. isoheptadecanoyl-phosphatidate cytidylyltransferase (EC 2.7.7.41), encoded by WOS_RS14020.
- CDP-1,2-diisoheptadecanoylglycerol (15-methyl-hexadecanoyl, iso-C17) + Glycerol 3-phosphate => CMP + proton + Phosphatidylglycerophosphate (15-methyl-hexadecanoyl, iso-C17) in the cytosol. isoheptadecanoyl-CDPdiacylglycerolsn-glycerol-3-phosphate 3-phosphatidyltransferase (EC 2.7.8.5), encoded by WOS_RS17175.
- Water + Phosphatidylglycerophosphate (15-methyl-hexadecanoyl, iso-C17) => Phosphatidylglycerol (15-methyl-hexadecanoyl, iso-C17) + hydrogenphosphate in the cytosol. isoheptadecanoyl-Phosphatidylglycerophosphate phosphohydrolase (EC 3.1.3.27), no gene assigned.
- CDP-1,2-diisoheptadecanoylglycerol (15-methyl-hexadecanoyl, iso-C17) + L-serine => CMP + proton + Phosphatidylserine (15-methyl-hexadecanoyl, iso-C17) in the cytosol. isoheptadecanoyl-CDPdiacylglycerol-serine O-phosphatidyltransferase (EC 2.7.8.8), no gene assigned.
- proton + Phosphatidylserine (15-methyl-hexadecanoyl, iso-C17) => Carbon dioxide + Phosphatidylethanolamine (15-methyl-hexadecanoyl, iso-C17) in the cytosol. isoheptadecanoyl-phosphatidylserine decarboxylase (EC 4.1.1.65), no gene assigned.
- Water + 1,2-diisoheptadecanoyl-sn-glycerol 3-phosphate (15-methyl-hexadecanoyl, iso-C17) => 1,2-Diisoheptadecanoyl-sn-glycerol + hydrogenphosphate in the cytosol. isoheptadecanoyl-phosphatidic acid phosphatase (EC 3.1.3.4), no gene assigned.
- 1,2-Diisoheptadecanoyl-sn-glycerol + ATP => ADP + proton + 1,2-diisoheptadecanoyl-sn-glycerol 3-phosphate (15-methyl-hexadecanoyl, iso-C17) in the cytosol. isoheptadecanoyl-Diacylglycerol kinase (EC 2.7.1.107), encoded by WOS_RS13635.
- CTP + Glycerol 3-phosphate + proton => CDPglycerol + Diphosphate in the cytosol. glycerol-3-phosphate cytidylyltransferase (EC 2.7.7.39), encoded by WOS_RS08850.
- Glycerol 3-phosphate + Nicotinamide adenine dinucleotide <=> Dihydroxyacetone phosphate + proton + Nicotinamide adenine dinucleotide - reduced in the cytosol. Glycerol-3-Phosphate Dehydrogenase (NAD) (EC 1.1.1.94), encoded by WOS_RS11675.
- Dihydroxyacetone phosphate + Water => glycerone + hydrogenphosphate in the cytosol. Alkaline Phosphatase (EC 3.1.3.1), encoded by WOS_RS16330.
- Glycerol 3-phosphate + Nicotinamide adenine dinucleotide phosphate => Dihydroxyacetone phosphate + proton + Nicotinamide adenine dinucleotide phosphate - reduced in the cytosol. glycerol-3-phosphate dehydrogenase (NADP) (EC 1.1.1.94), encoded by WOS_RS11675.
- Glycerol 3-phosphate + O2 => Dihydroxyacetone phosphate + Hydrogen peroxide in the cytosol. glycerol 3 phosphate oxidase (EC 1.1.3.21), encoded by WOS_RS12405.
- CDP-1,2-dioctadecanoylglycerol + L-serine => CMP + proton + phosphatidylserine (dioctadecanoyl, n-C18:0) in the cytosol. Phosphatidylserine syntase (n-C18:0) (EC 2.7.8.8), no gene assigned.
- proton + phosphatidylserine (dioctadecanoyl, n-C18:0) => Carbon dioxide + phosphatidylethanolamine (dioctadecanoyl, n-C18:0) in the cytosol. Phosphatidylserine decarboxylase (n-C18:0) (EC 4.1.1.65), no gene assigned.
- Acetyl-CoA + Water + 2,3,4,5-Tetrahydrodipicolinate <=> N Acetyl L 2 amino 6 oxopimelate + Coenzyme A in the cytosol. apolipoprotein N acyl transferase (EC 2.3.1.-), encoded by 1169310.3.1568.peg.
- 1,2-Diacyl-sn-glycerol (didodecanoyl, n-C12:0) + ATP => ADP + proton + 1,2-didodecanoyl-sn-glycerol 3-phosphate in the cytosol. diacylglycerol kinase (n-C12:0) (EC 2.7.1.107), encoded by WOS_RS13635.
- 1,2-Diacyl-sn-glycerol (ditetradecanoyl, n-C14:0) + ATP => ADP + proton + 1,2-ditetradecanoyl-sn-glycerol 3-phosphate in the cytosol. diacylglycerol kinase (n-C14:0) (EC 2.7.1.107), encoded by WOS_RS13635.
- 1,2-Diacyl-sn-glycerol (ditetradec-7-enoyl, n-C14:1) + ATP => ADP + proton + 1,2-ditetradec-7-enoyl-sn-glycerol 3-phosphate in the cytosol. diacylglycerol kinase (n-C14:1) (EC 2.7.1.107), encoded by WOS_RS13635.
- 1,2-Diacyl-sn-glycerol (dihexadecanoyl, n-C16:0) + ATP => ADP + proton + 1,2-dihexadecanoyl-sn-glycerol 3-phosphate in the cytosol. diacylglycerol kinase (n-C16:0) (EC 2.7.1.107), encoded by WOS_RS13635.
- 1,2-Diacyl-sn-glycerol (dihexadec-9-enoyl, n-C16:1) + ATP => ADP + proton + 1,2-dihexadec-9-enoyl-sn-glycerol 3-phosphate in the cytosol. diacylglycerol kinase (n-C16:1) (EC 2.7.1.107), encoded by WOS_RS13635.
- 1,2-Diacyl-sn-glycerol (dioctadec-11-enoyl, n-C18:1) + ATP => ADP + proton + 1,2-dioctadec-11-enoyl-sn-glycerol 3-phosphate in the cytosol. diacylglycerol kinase (n-C18:1) (EC 2.7.1.107), encoded by WOS_RS13635.
- sn-Glycero-3-phosphocholine + Water => Choline + Glycerol 3-phosphate + proton in the cytosol. Glycerophosphodiester Phosphodiesterase (Glycerophosphocholine) (EC 3.1.4.2, 3.1.4.46), encoded by WOS_RS06920 or WOS_RS12300 or WOS_RS12960.
- 1,2-Dianteisopentadecanoyl-sn-glycerol + ATP => ADP + proton + 1,2-dianteisopentadecanoyl-sn-glycerol 3-phosphate (12-methyl-tetradecanoyl, anteiso-C15) in the cytosol. anteisopentadecanoyl-Diacylglycerol kinase (EC 2.7.1.107), encoded by WOS_RS13635.
- 1,2-Diisohexadecanoyl-sn-glycerol + ATP => ADP + proton + 1,2-diisohexadecanoyl-sn-glycerol 3-phosphate (14-methyl-pentadecanoyl, iso-C16) in the cytosol. isohexadecanoyl-Diacylglycerol kinase (EC 2.7.1.107), encoded by WOS_RS13635.
- 1,2-Diisopentadecanoyl-sn-glycerol + ATP => ADP + proton + 1,2-diisopentadecanoyl-sn-glycerol 3-phosphate (13-methyl-tetradecanoyl, iso-C15) in the cytosol. isopentadecanoyl-Diacylglycerol kinase (EC 2.7.1.107), encoded by WOS_RS13635.
- 1,2-Diisotetradecanoyl-sn-glycerol + ATP => ADP + proton + 1,2-diisotetradecanoyl-sn-glycerol 3-phosphate (12-methyl-tridecanoyl, iso-C14) in the cytosol. isotetradecanoyl-Diacylglycerol kinase (EC 2.7.1.107), encoded by WOS_RS13635.
- 1-Acyl-sn-glycero-3-phosphoethanolamine (n-C12:0) + Water => laurate + sn-Glycero-3-phosphoethanolamine + proton in the cytosol. Lysophospholipase L1 (2-acylglycerophosphoethanolamine, n-C12:0) (EC 3.1.1.5), encoded by WOS_RS04480.
- sn-Glycero-3-phosphoethanolamine + Water => Ethanolamine + Glycerol 3-phosphate + proton in the cytosol. Glycerophosphodiester phosphodiesterase (Glycerophosphoethanolamine) (EC 3.1.4.46), encoded by WOS_RS06920 or WOS_RS12300 or WOS_RS12960.
- 1-Acyl-sn-glycero-3-phosphoethanolamine (n-C14:0) + Water => sn-Glycero-3-phosphoethanolamine + proton + tetradecanoate (n-C14:0) in the cytosol. Lysophospholipase L1 (2-acylglycerophosphoethanolamine, n-C14:0) (EC 3.1.1.5), encoded by WOS_RS04480.
- 1-Acyl-sn-glycero-3-phosphoethanolamine (n-C14:1) + Water => sn-Glycero-3-phosphoethanolamine + proton + tetradecenoate (n-C14:1) in the cytosol. Lysophospholipase L1 (2-acylglycerophosphoethanolamine, n-C14:1) (EC 3.1.1.5), encoded by WOS_RS04480.
- 1-Acyl-sn-glycero-3-phosphoethanolamine (n-C16:0) + Water => sn-Glycero-3-phosphoethanolamine + proton + Hexadecanoate (n-C16:0) in the cytosol. Lysophospholipase L1 (2-acylglycerophosphoethanolamine, n-C16:0) (EC 3.1.1.5), encoded by WOS_RS04480.
- 1-Acyl-sn-glycero-3-phosphoethanolamine (n-C16:1) + Water => sn-Glycero-3-phosphoethanolamine + proton + Hexadecenoate (n-C16:1) in the cytosol. Lysophospholipase L1 (2-acylglycerophosphoethanolamine, n-C16:1) (EC 3.1.1.5), encoded by WOS_RS04480.
- 1-Acyl-sn-glycero-3-phosphoethanolamine (n-C18:0) + Water => sn-Glycero-3-phosphoethanolamine + proton + octadecanoate (n-C18:0) in the cytosol. Lysophospholipase L1 (2-acylglycerophosphoethanolamine, n-C18:0) (EC 3.1.1.5), encoded by WOS_RS04480.
- 1-Acyl-sn-glycero-3-phosphoethanolamine (n-C18:1) + Water => sn-Glycero-3-phosphoethanolamine + proton + octadecenoate (n-C18:1) in the cytosol. Lysophospholipase L1 (2-acylglycerophosphoethanolamine, n-C18:1) (EC 3.1.1.5), encoded by WOS_RS04480.
- 1-Acyl-sn-glycero-3-phosphoglycerol (n-C12:0) + Water => laurate + Glycerophosphoglycerol + proton in the cytosol. Lysophospholipase L1 (2-acylglycerophosphoglycerol, n-C12:0) (EC 3.1.1.5), encoded by WOS_RS04480.
- Glycerophosphoglycerol + Water => Glycerol 3-phosphate + Glycerol + proton in the cytosol. Glycerophosphodiester phosphodiesterase (Glycerophosphoglycerol) (EC 3.1.4.46), encoded by WOS_RS12960 or WOS_RS12300 or WOS_RS06920.
- 1-Acyl-sn-glycero-3-phosphoglycerol (n-C14:0) + Water => Glycerophosphoglycerol + proton + tetradecanoate (n-C14:0) in the cytosol. Lysophospholipase L1 (2-acylglycerophosphoglycerol, n-C14:0) (EC 3.1.1.5), encoded by WOS_RS04480.
- 1-Acyl-sn-glycero-3-phosphoglycerol (n-C14:1) + Water => Glycerophosphoglycerol + proton + tetradecenoate (n-C14:1) in the cytosol. Lysophospholipase L1 (2-acylglycerophosphoglycerol, n-C14:1) (EC 3.1.1.5), encoded by WOS_RS04480.
- 1-Acyl-sn-glycero-3-phosphoglycerol (n-C16:0) + Water => Glycerophosphoglycerol + proton + Hexadecanoate (n-C16:0) in the cytosol. Lysophospholipase L1 (2-acylglycerophosphoglycerol, n-C16:0) (EC 3.1.1.5), encoded by WOS_RS04480.
- 1-Acyl-sn-glycero-3-phosphoglycerol (n-C16:1) + Water => Glycerophosphoglycerol + proton + Hexadecenoate (n-C16:1) in the cytosol. Lysophospholipase L1 (2-acylglycerophosphoglycerol, n-C16:1) (EC 3.1.1.5), encoded by WOS_RS04480.
- 1-Acyl-sn-glycero-3-phosphoglycerol (n-C18:0) + Water => Glycerophosphoglycerol + proton + octadecanoate (n-C18:0) in the cytosol. Lysophospholipase L1 (2-acylglycerophosphoglycerol, n-C18:0) (EC 3.1.1.5), encoded by WOS_RS04480.
- 1-Acyl-sn-glycero-3-phosphoglycerol (n-C18:1) + Water => Glycerophosphoglycerol + proton + octadecenoate (n-C18:1) in the cytosol. Lysophospholipase L1 (2-acylglycerophosphoglycerol, n-C18:1) (EC 3.1.1.5), encoded by WOS_RS04480.
- 2-dodecanoyl-sn-glycerol 3-phosphate + Water => laurate + Glycerol 3-phosphate + 2 proton in the cytosol. Lysophospholipase L2 (2-acylglycerophosphotidate, n-C12:0) (EC 3.1.1.5), encoded by WOS_RS04480.
- 2-tetradecanoyl-sn-glycerol 3-phosphate + Water => Glycerol 3-phosphate + 2 proton + tetradecanoate (n-C14:0) in the cytosol. Lysophospholipase L2 (2-acylglycerophosphotidate, n-C14:0) (EC 3.1.1.5), encoded by WOS_RS04480.
- 2-tetradec-7-enoyl-sn-glycerol 3-phosphate + Water => Glycerol 3-phosphate + 2 proton + tetradecenoate (n-C14:1) in the cytosol. Lysophospholipase L2 (2-acylglycerophosphotidate, n-C14:1) (EC 3.1.1.5), encoded by WOS_RS04480.
- 2-hexadecanoyl-sn-glycerol 3-phosphate + Water => Glycerol 3-phosphate + 2 proton + Hexadecanoate (n-C16:0) in the cytosol. Lysophospholipase L2 (2-acylglycerophosphotidate, n-C16:0) (EC 3.1.1.5), encoded by WOS_RS04480.
- 2-hexadec-9-enoyl-sn-glycerol 3-phosphate + Water => Glycerol 3-phosphate + 2 proton + Hexadecenoate (n-C16:1) in the cytosol. Lysophospholipase L2 (2-acylglycerophosphotidate, n-C16:1) (EC 3.1.1.5), encoded by WOS_RS04480.
- 2-octadecanoyl-sn-glycerol 3-phosphate + Water => Glycerol 3-phosphate + 2 proton + octadecanoate (n-C18:0) in the cytosol. Lysophospholipase L2 (2-acylglycerophosphotidate, n-C18:0) (EC 3.1.1.5), encoded by WOS_RS04480.
- 2-octadec-11-enoyl-sn-glycerol 3-phosphate + Water => Glycerol 3-phosphate + 2 proton + octadecenoate (n-C18:1) in the cytosol. Lysophospholipase L2 (2-acylglycerophosphotidate, n-C18:1) (EC 3.1.1.5), encoded by WOS_RS04480.
- 2-Acyl-sn-glycero-3-phosphoethanolamine (n-C12:0) + Water => laurate + sn-Glycero-3-phosphoethanolamine + proton in the cytosol. Lysophospholipase L2 (2-acylglycerophosphoethanolamine, n-C12:0) (EC 3.1.1.5), encoded by WOS_RS04480.
- 2-Acyl-sn-glycero-3-phosphoethanolamine (n-C14:0) + Water => sn-Glycero-3-phosphoethanolamine + proton + tetradecanoate (n-C14:0) in the cytosol. Lysophospholipase L2 (2-acylglycerophosphoethanolamine, n-C14:0) (EC 3.1.1.5), encoded by WOS_RS04480.
- 2-Acyl-sn-glycero-3-phosphoethanolamine (n-C14:1) + Water => sn-Glycero-3-phosphoethanolamine + proton + tetradecenoate (n-C14:1) in the cytosol. Lysophospholipase L2 (2-acylglycerophosphoethanolamine, n-C14:1) (EC 3.1.1.5), encoded by WOS_RS04480.
- 2-Acyl-sn-glycero-3-phosphoethanolamine (n-C16:0) + Water => sn-Glycero-3-phosphoethanolamine + proton + Hexadecanoate (n-C16:0) in the cytosol. Lysophospholipase L2 (2-acylglycerophosphoethanolamine, n-C16:0) (EC 3.1.1.5), encoded by WOS_RS04480.
- 2-Acyl-sn-glycero-3-phosphoethanolamine (n-C16:1) + Water => sn-Glycero-3-phosphoethanolamine + proton + Hexadecenoate (n-C16:1) in the cytosol. Lysophospholipase L2 (2-acylglycerophosphoethanolamine, n-C16:1) (EC 3.1.1.5), encoded by WOS_RS04480.
- 2-Acyl-sn-glycero-3-phosphoethanolamine (n-C18:0) + Water => sn-Glycero-3-phosphoethanolamine + proton + octadecanoate (n-C18:0) in the cytosol. Lysophospholipase L2 (2-acylglycerophosphoethanolamine, n-C18:0) (EC 3.1.1.5), encoded by WOS_RS04480.
- 2-Acyl-sn-glycero-3-phosphoethanolamine (n-C18:1) + Water => sn-Glycero-3-phosphoethanolamine + proton + octadecenoate (n-C18:1) in the cytosol. Lysophospholipase L2 (2-acylglycerophosphoethanolamine, n-C18:1) (EC 3.1.1.5), encoded by WOS_RS04480.
- 2-Acyl-sn-glycero-3-phosphoglycerol (n-C12:0) + Water => laurate + Glycerophosphoglycerol + proton in the cytosol. Lysophospholipase L2 (2-acylglycerophosphoglycerol, n-C12:0) (EC 3.1.1.5), encoded by WOS_RS04480.
- 2-Acyl-sn-glycero-3-phosphoglycerol (n-C14:0) + Water => Glycerophosphoglycerol + proton + tetradecanoate (n-C14:0) in the cytosol. Lysophospholipase L2 (2-acylglycerophosphoglycerol, n-C14:0) (EC 3.1.1.5), encoded by WOS_RS04480.
- 2-Acyl-sn-glycero-3-phosphoglycerol (n-C14:1) + Water => Glycerophosphoglycerol + proton + tetradecenoate (n-C14:1) in the cytosol. Lysophospholipase L2 (2-acylglycerophosphoglycerol, n-C14:1) (EC 3.1.1.5), encoded by WOS_RS04480.
- 2-Acyl-sn-glycero-3-phosphoglycerol (n-C16:0) + Water => Glycerophosphoglycerol + proton + Hexadecanoate (n-C16:0) in the cytosol. Lysophospholipase L2 (2-acylglycerophosphoglycerol, n-C16:0) (EC 3.1.1.5), encoded by WOS_RS04480.
- 2-Acyl-sn-glycero-3-phosphoglycerol (n-C16:1) + Water => Glycerophosphoglycerol + proton + Hexadecenoate (n-C16:1) in the cytosol. Lysophospholipase L2 (2-acylglycerophosphoglycerol, n-C16:1) (EC 3.1.1.5), encoded by WOS_RS04480.
- 2-Acyl-sn-glycero-3-phosphoglycerol (n-C18:0) + Water => Glycerophosphoglycerol + proton + octadecanoate (n-C18:0) in the cytosol. Lysophospholipase L2 (2-acylglycerophosphoglycerol, n-C18:0) (EC 3.1.1.5), encoded by WOS_RS04480.
- 2-Acyl-sn-glycero-3-phosphoglycerol (n-C18:1) + Water => Glycerophosphoglycerol + proton + octadecenoate (n-C18:1) in the cytosol. Lysophospholipase L2 (2-acylglycerophosphoglycerol, n-C18:1) (EC 3.1.1.5), encoded by WOS_RS04480.

Subsystem: Glycerophospholipid metabolism